ecoli_k12_genome (kshitijtandon/fisabio-gapseq-workshop): NAD salvage pathway I (PNC VI cycle)
Organism: an organism or community that the file does not name
8 reactions and 10 genes.

1. NAD+ phosphohydrolase (rxn00076_c0), EC 3.6.1.22
   H2O + NAD -> 2 H+ + AMP + Nicotinamide ribonucleotide  (cytosol)
   Genes: NP_416754.1 or NP_417261.1 or NP_417714.1 or NP_418097.2 or YP_026280.1
   KEGG R00103; MetaNetX MNXR101861

2. ATP:nicotinamide-nucleotide adenylyltransferase (rxn00105_c0), EC 2.7.7.1
   ATP + Nicotinamide ribonucleotide <-> PPi + NAD  (cytosol)
   Genes: NP_415172.1 or NP_418807.4
   KEGG R00137; MetaNetX MNXR95841

3. Nicotinamide amidohydrolase (rxn00938_c0), EC 3.5.1.19
   H2O + Nicotinamide -> NH3 + Niacin  (cytosol)
   Genes: NP_416282.4
   KEGG R01268; MetaNetX MNXR101977

4. Nicotinate D-ribonucleotide:diphosphate phosphoribosyltransferase (rxn01265_c0), EC 6.3.4.21, 2.4.2.11
   PRPP + Niacin -> PPi + Nicotinate ribonucleotide  (cytosol)
   Genes: NP_415451.1

5. ATP:nicotinamide-nucleotide adenylyltransferase (rxn02155_c0), EC 2.7.7.1
   ATP + Nicotinate ribonucleotide <-> PPi + Deamido-NAD  (cytosol)
   Genes: NP_415172.1 or NP_418807.4
   KEGG R03005; MetaNetX MNXR101978

6. deamido-NAD+:ammonia ligase (AMP-forming) (rxn00138_c0), EC 6.3.1.5
   NH3 + ATP + Deamido-NAD -> PPi + 2 H+ + NAD + AMP  (cytosol)
   Genes: NP_416254.1
   KEGG R00189; MetaNetX MNXR101897

7. Deamino-NAD+ nucleotidohydrolase (rxn02154_c0), EC 3.6.1.22
   H2O + Deamido-NAD -> 2 H+ + AMP + Nicotinate ribonucleotide  (cytosol)
   Genes: NP_416754.1 or NP_417261.1 or NP_417714.1 or NP_418097.2 or YP_026280.1
   KEGG R03004; MetaNetX MNXR97624

8. nicotinic acid mononucleotide pyrophosphorylase (rxn08981_c0), EC 6.3.4.21, 2.4.2.11
   H2O + ATP + PRPP + Niacin -> PPi + Phosphate + H+ + ADP + Nicotinate ribonucleotide  (cytosol)
   Genes: NP_415451.1
   KEGG R01724; MetaNetX MNXR101909

Genes: NP_416754.1, NP_417261.1, NP_417714.1, NP_418097.2, YP_026280.1, NP_415172.1, NP_418807.4, NP_416254.1, NP_416282.4, NP_415451.1